Cell Envelope Biosynthesis in an organism or community that the file does not name
Subsystem of SRR9275272.asm1 (Gibbons-Lab/2021_microbiome_course_data), a genome-scale metabolic model of an organism or community that the file does not name. It holds 48 reactions and 34 genes.
The model file names no subsystems; reactions are grouped by the subsystem or pathway that their identifiers have in BiGG, VMH, KEGG or MetaCyc, so a group may be only a fragment of its pathway.

1. 3-hydroxyacyl-[acyl-carrier-protein] dehydratase (n-C8:0) (3HAD80), EC 2.3.1.-, 2.3.1.85, 2.3.1.86, 4.2.1.58, 4.2.1.59, 4.2.1.61
   (R)-3-Hydroxyoctanoyl-[acyl-carrier protein] => H2O + Trans-Oct-2-enoyl-[acyl-carrier protein]  (cytosol)
   Genes: k141_82_207
   KEGG R04537; MetaNetX MNXR94888

2. Enoyl-[acyl-carrier-protein] reductase (NADH) (n-C8:0) (EAR80x), EC 2.3.1.-
   H+ + NADH + Trans-Oct-2-enoyl-[acyl-carrier protein] => NAD+ + Octanoyl-ACP (n-C8:0ACP)  (cytosol)
   Genes: k141_75_58
   MetaNetX MNXR97867

3. Fatty-acyl-ACP hydrolase (FA80ACPHi), EC 3.1.2.21
   H2O + Octanoyl-ACP (n-C8:0ACP) => Acyl carrier protein + H+ + Octanoate (n-C8:0)  (cytosol)
   Genes: k141_6_97
   MetaNetX MNXR99125

4. Acyl-[acyl-carrier-protein] synthetase  (n-C14:1) (AACPS2), EC 6.2.1.20
   Acyl carrier protein + ATP + Tetradecenoate (n-C14:1) => AMP + Diphosphate + Cis-tetradec-7-enoyl-[acyl-carrier protein] (n-C14:1)  (cytosol)
   Genes: k141_46_129 or k141_72_125 or (k141_54_16 and k141_72_125) or (k141_72_125 and k141_85_119)
   MetaNetX MNXR95141

5. Fatty-acyl-ACP hydrolase (FA141ACPHi), EC 3.1.2.14
   H2O + Cis-tetradec-7-enoyl-[acyl-carrier protein] (n-C14:1) => Acyl carrier protein + H+ + Tetradecenoate (n-C14:1)  (cytosol)
   Genes: k141_6_97
   MetaNetX MNXR99093

6. Acyl-[acyl-carrier-protein] synthetase  (n-C16:1) (AACPS4)
   Acyl carrier protein + ATP + Hexadecenoate (n-C16:1) => AMP + Cis-hexadec-9-enoyl-[acyl-carrier protein] (n-C16:1) + Diphosphate  (cytosol)
   Genes: k141_46_129 or k141_72_125 or (k141_54_16 and k141_72_125) or (k141_72_125 and k141_85_119)
   MetaNetX MNXR95143

7. Fatty-acyl-ACP hydrolase (FA161ACPHi), EC 3.1.2.14
   H2O + Cis-hexadec-9-enoyl-[acyl-carrier protein] (n-C16:1) => Acyl carrier protein + H+ + Hexadecenoate (n-C16:1)  (cytosol)
   Genes: k141_6_97
   MetaNetX MNXR99103

8. Acyl-[acyl-carrier-protein] synthetase  (n-C12:0) (AACPS7), EC 6.2.1.
   Acyl carrier protein + ATP + Dodecanoate (n-C12:0) => AMP + Dodecanoyl-ACP (n-C12:0ACP) + Diphosphate  (cytosol)
   Genes: k141_46_129 or k141_72_125 or (k141_54_16 and k141_72_125) or (k141_72_125 and k141_85_119)
   MetaNetX MNXR95146

9. Fatty-acyl-ACP hydrolase (FA120ACPHi), EC 3.1.2.21
   Dodecanoyl-ACP (n-C12:0ACP) + H2O => Acyl carrier protein + Dodecanoate (n-C12:0) + H+  (cytosol)
   Genes: k141_6_97
   MetaNetX MNXR99087

10. Acyl-[acyl-carrier-protein] synthetase  (n-C8:0) (AACPS9), EC 6.2.1.
   Acyl carrier protein + ATP + Octanoate (n-C8:0) => AMP + Octanoyl-ACP (n-C8:0ACP) + Diphosphate  (cytosol)
   Genes: k141_46_129 or k141_72_125 or (k141_54_16 and k141_72_125) or (k141_72_125 and k141_85_119)
   MetaNetX MNXR95148

11. D-alanine-D-alanine ligase (reversible) (ALAALAr), EC 6.3.2.4
   2 D-Alanine + ATP <=> ADP + D-Alanyl-D-alanine + H+ + Phosphate  (cytosol)
   Genes: k141_20_28
   Rhea 11224, 11225; KEGG R01150; MetaNetX MNXR95678

12. UDP-N-acetylmuramoyl-L-alanyl-D-glutamyl-meso-2,6-diaminopimeloyl-D-alanyl-D-alanine synthetase (UGMDDS), EC 6.3.2.10
   D-Alanyl-D-alanine + ATP + UDP-N-acetylmuramoyl-L-alanyl-D-gamma-glutamyl-meso-2,6-diaminopimelate => ADP + H+ + Phosphate + UDP-N-acetylmuramoyl-L-alanyl-D-glutamyl-meso-2,6-diaminopimeloyl-D-alanyl-D-alanine  (cytosol)
   Genes: k141_20_51 or k141_82_122
   MetaNetX MNXR105094

13. Phospho-N-acetylmuramoyl-pentapeptide-transferase (meso-2,6-diaminopimelate) (PAPPT3), EC 2.7.8.13
   Undecaprenyl phosphate + UDP-N-acetylmuramoyl-L-alanyl-D-glutamyl-meso-2,6-diaminopimeloyl-D-alanyl-D-alanine => Undecaprenyl-diphospho-N-acetylmuramoyl-L-alanyl-D-glutamyl-meso-2,6-diaminopimeloyl-D-alanyl-D-alanine + UMP  (cytosol)
   Genes: k141_85_229
   MetaNetX MNXR102373

14. UDP-N-acetylglucosamine-N-acetylmuramyl-(pentapeptide)pyrophosphoryl-undecaprenol N-acetylglucosamine transferase (UAGPT3), EC 2.4.1.227
   UDP-N-acetyl-D-glucosamine + Undecaprenyl-diphospho-N-acetylmuramoyl-L-alanyl-D-glutamyl-meso-2,6-diaminopimeloyl-D-alanyl-D-alanine => H+ + Undecaprenyl-diphospho-N-acetylmuramoyl-(N-acetylglucosamine)-L-ala-D-glu-meso-2,6-diaminopimeloyl-D-ala-D-ala + UDP  (cytosol)
   Genes: k141_85_226
   Rhea 31227, 31228; KEGG R05032, R06174; MetaNetX MNXR139325

15. Fatty-acid-CoA ligase (decanoate transport via vectoral Co-A coupling) (FACOAL100t2pp)
   ATP [cytosol] + CoA [cytosol] + Decanoate (n-C10:0) [periplasm] + H+ [periplasm] => AMP [cytosol] + Decanoyl-CoA (n-C10:0CoA) [cytosol] + H+ [cytosol] + Diphosphate [cytosol]
   Genes: k141_46_129 or k141_75_95 or k141_80_11 or k141_85_106 or k141_85_119
   MetaNetX MNXR99142

16. Fatty-acid-CoA thioesterase (decanoate) (FACOAE100), EC 3.1.2.2
   Decanoyl-CoA (n-C10:0CoA) + H2O => CoA + Decanoate (n-C10:0) + H+  (cytosol)
   MetaNetX MNXR99127

17. Fatty-acid-CoA ligase (dodecanoate transport via vectoral Co-A coupling) (FACOAL120t2pp)
   ATP [cytosol] + CoA [cytosol] + Dodecanoate (n-C12:0) [periplasm] + H+ [periplasm] => AMP [cytosol] + Dodecanoyl-CoA (n-C12:0CoA) [cytosol] + H+ [cytosol] + Diphosphate [cytosol]
   Genes: k141_46_129 or k141_75_95 or k141_80_11 or k141_85_106 or k141_85_119
   MetaNetX MNXR99144

18. Fatty-acid-CoA thioesterase (dodecanoate) (FACOAE120), EC 3.1.2.2
   Dodecanoyl-CoA (n-C12:0CoA) + H2O => CoA + Dodecanoate (n-C12:0) + H+  (cytosol)
   MetaNetX MNXR99128

19. Fatty-acid-CoA ligase (tetradecanoate transport via vectoral Co-A coupling) (FACOAL140t2pp)
   ATP [cytosol] + CoA [cytosol] + H+ [periplasm] + Tetradecanoate (n-C14:0) [periplasm] => AMP [cytosol] + H+ [cytosol] + Diphosphate [cytosol] + Tetradecanoyl-CoA (n-C14:0CoA) [cytosol]
   Genes: k141_46_129 or k141_75_95 or k141_80_11 or k141_85_106 or k141_85_119
   MetaNetX MNXR99147

20. Fatty-acid-CoA thioesterase (tetradecanoate) (FACOAE140), EC 3.1.2.2
   H2O + Tetradecanoyl-CoA (n-C14:0CoA) => CoA + H+ + Tetradecanoate (n-C14:0)  (cytosol)
   MetaNetX MNXR99129

21. Fatty-acid-CoA ligase (tetradecenoate transport via vectoral Co-A coupling) (FACOAL141t2pp)
   ATP [cytosol] + CoA [cytosol] + H+ [periplasm] + Tetradecenoate (n-C14:1) [periplasm] => AMP [cytosol] + H+ [cytosol] + Diphosphate [cytosol] + Tetradecenoyl-CoA (n-C14:1CoA) [cytosol]
   Genes: k141_46_129 or k141_75_95 or k141_80_11 or k141_85_106 or k141_85_119
   MetaNetX MNXR99149

22. Fatty-acid-CoA thioesterase (tetradecenoate) (FACOAE141)
   H2O + Tetradecenoyl-CoA (n-C14:1CoA) => CoA + H+ + Tetradecenoate (n-C14:1)  (cytosol)
   MetaNetX MNXR99130

23. Fatty-acid-CoA ligase (hexadecanoate transport via vectoral Co-A coupling) (FACOAL160t2pp)
   ATP [cytosol] + CoA [cytosol] + H+ [periplasm] + Hexadecanoate (n-C16:0) [periplasm] => AMP [cytosol] + H+ [cytosol] + Palmitoyl-CoA (n-C16:0CoA) [cytosol] + Diphosphate [cytosol]
   Genes: k141_46_129 or k141_75_95 or k141_80_11 or k141_85_106 or k141_85_119
   Rhea 51716, 51717; MetaNetX MNXR99155

24. Fatty-acid-CoA thioesterase (hexadecanoate) (FACOAE160), EC 3.1.2.2, 3.1.2.22
   H2O + Palmitoyl-CoA (n-C16:0CoA) => CoA + H+ + Hexadecanoate (n-C16:0)  (cytosol)
   Rhea 16645, 16646; KEGG R01274; MetaNetX MNXR99131

25. Fatty-acid-CoA ligase (hexadecenoate transport via vectoral Co-A coupling) (FACOAL161t2pp)
   ATP [cytosol] + CoA [cytosol] + H+ [periplasm] + Hexadecenoate (n-C16:1) [periplasm] => AMP [cytosol] + H+ [cytosol] + Hexadecenoyl-CoA (n-C16:1CoA) [cytosol] + Diphosphate [cytosol]
   Genes: k141_46_129 or k141_75_95 or k141_80_11 or k141_85_106 or k141_85_119
   MetaNetX MNXR99158

26. Fatty-acid-CoA thioesterase (hexadecenoate) (FACOAE161)
   H2O + Hexadecenoyl-CoA (n-C16:1CoA) => CoA + H+ + Hexadecenoate (n-C16:1)  (cytosol)
   MetaNetX MNXR99132

27. Fatty-acid-CoA ligase (octadecanoate transport via vectoral Co-A coupling) (FACOAL180t2pp)
   ATP [cytosol] + CoA [cytosol] + H+ [periplasm] + Octadecanoate (n-C18:0) [periplasm] => AMP [cytosol] + H+ [cytosol] + Diphosphate [cytosol] + Stearoyl-CoA (n-C18:0CoA) [cytosol]
   Genes: k141_46_129 or k141_75_95 or k141_80_11 or k141_85_106 or k141_85_119
   Rhea 51720, 51721; MetaNetX MNXR99167

28. Fatty-acid-CoA thioesterase (octadecanoate) (FACOAE180), EC 3.1.2.2
   H2O + Stearoyl-CoA (n-C18:0CoA) => CoA + H+ + Octadecanoate (n-C18:0)  (cytosol)
   Rhea 30139, 30140; KEGG R08174; MetaNetX MNXR99133

29. Fatty-acid-CoA ligase (octadecenoate transport via vectoral Co-A coupling) (FACOAL181t2pp)
   ATP [cytosol] + CoA [cytosol] + H+ [periplasm] + Octadecenoate (n-C18:1) [periplasm] => AMP [cytosol] + H+ [cytosol] + Octadecenoyl-CoA (n-C18:1CoA) [cytosol] + Diphosphate [cytosol]
   Genes: k141_46_129 or k141_75_95 or k141_80_11 or k141_85_106 or k141_85_119
   MetaNetX MNXR99173

30. Fatty-acid-CoA thioesterase (octadecenoate) (FACOAE181)
   H2O + Octadecenoyl-CoA (n-C18:1CoA) => CoA + H+ + Octadecenoate (n-C18:1)  (cytosol)
   MetaNetX MNXR99134

31. Fatty-acid-CoA ligase (hexanoate transport via vectoral Co-A coupling) (FACOAL60t2pp)
   ATP [cytosol] + CoA [cytosol] + H+ [periplasm] + Hexanoate (n-C6:0) [periplasm] => AMP [cytosol] + H+ [cytosol] + Hexanoyl-CoA (n-C6:0CoA) [cytosol] + Diphosphate [cytosol]
   Genes: k141_46_129 or k141_75_95 or k141_80_11 or k141_85_106 or k141_85_119
   MetaNetX MNXR99204

32. Fatty-acid-CoA thioesterase (hexanoate) (FACOAE60)
   H2O + Hexanoyl-CoA (n-C6:0CoA) => CoA + H+ + Hexanoate (n-C6:0)  (cytosol)
   MetaNetX MNXR99139

33. Fatty-acid-CoA ligase (octanoate transport via vectoral Co-A coupling) (FACOAL80t2pp)
   ATP [cytosol] + CoA [cytosol] + H+ [periplasm] + Octanoate (n-C8:0) [periplasm] => AMP [cytosol] + H+ [cytosol] + Octanoyl-CoA (n-C8:0CoA) [cytosol] + Diphosphate [cytosol]
   Genes: k141_46_129 or k141_75_95 or k141_80_11 or k141_85_106 or k141_85_119
   Rhea 51824, 51825; MetaNetX MNXR99206

34. Glucosamine-1-phosphate N-acetyltransferase (G1PACT), EC 2.3.1.157, 2.3.1.4
   Acetyl-CoA + D-Glucosamine 1-phosphate => N-Acetyl-D-glucosamine 1-phosphate + CoA + H+  (cytosol)
   Genes: k141_20_74 or k141_54_273 or k141_56_75
   MetaNetX MNXR99841

35. UDP-N-acetylglucosamine diphosphorylase (UAGDP), EC 2.7.7.23
   N-Acetyl-D-glucosamine 1-phosphate + H+ + UTP => Diphosphate + UDP-N-acetyl-D-glucosamine  (cytosol)
   Genes: k141_20_74 or k141_54_273 or k141_56_75
   MetaNetX MNXR105033

36. UDP-N-acetylglucosamine 1-carboxyvinyltransferase (UAGCVT), EC 2.5.1.7
   Phosphoenolpyruvate + UDP-N-acetyl-D-glucosamine => Phosphate + UDP-N-acetyl-3-O-(1-carboxyvinyl)-D-glucosamine  (cytosol)
   Genes: k141_54_148
   Rhea 18681, 18682; KEGG R00660; MetaNetX MNXR105032

37. UDP-N-acetylenolpyruvoylglucosamine reductase (UAPGR), EC 1.3.1.98
   H+ + NADPH + UDP-N-acetyl-3-O-(1-carboxyvinyl)-D-glucosamine => NADP+ + UDP-N-acetylmuramate  (cytosol)
   Genes: k141_75_130
   Rhea 12248, 12249; KEGG R03192; MetaNetX MNXR141027

38. UDP-N-acetylmuramoyl-L-alanine synthetase (UAMAS), EC 6.3.2.8
   L-Alanine + ATP + UDP-N-acetylmuramate => ADP + H+ + Phosphate + UDP-N-acetylmuramoyl-L-alanine  (cytosol)
   Genes: k141_85_225 or k141_85_228
   Rhea 23372, 23373; KEGG R03193; MetaNetX MNXR141024

39. UDP-N-acetylmuramoyl-L-alanyl-D-glutamate synthetase (UAMAGS), EC 6.3.2.9
   ATP + D-Glutamate + UDP-N-acetylmuramoyl-L-alanine => ADP + H+ + Phosphate + UDP-N-acetylmuramoyl-L-alanyl-D-glutamate  (cytosol)
   Genes: k141_85_228
   Rhea 16429, 16430; KEGG R02783; MetaNetX MNXR105038

40. UDP-N-acetylmuramoyl-L-alanyl-D-glutamyl-meso-2,6-diaminopimelate synthetase (UAAGDS), EC 6.3.2.13
   Meso-2,6-Diaminoheptanedioate + ATP + UDP-N-acetylmuramoyl-L-alanyl-D-glutamate => ADP + H+ + Phosphate + UDP-N-acetylmuramoyl-L-alanyl-D-gamma-glutamyl-meso-2,6-diaminopimelate  (cytosol)
   Genes: k141_85_230
   MetaNetX MNXR105013

41. UTP-glucose-1-phosphate uridylyltransferase (irreversible) (GALUi), EC 2.7.7.64, 2.7.7.9
   D-Glucose 1-phosphate + H+ + UTP => Diphosphate + UDPglucose  (cytosol)
   Genes: k141_25_58 or k141_54_118
   Rhea 19889, 19890; KEGG R00289; MetaNetX MNXR143121

42. Glutamine-fructose-6-phosphate transaminase (GF6PTA), EC 2.6.1.16
   D-Fructose 6-phosphate + L-Glutamine => D-Glucosamine 6-phosphate + L-Glutamate  (cytosol)
   Genes: k141_46_106
   MetaNetX MNXR100107

43. Phosphoglucosamine mutase (PGAMT), EC 5.4.2.10
   D-Glucosamine 1-phosphate <=> D-Glucosamine 6-phosphate  (cytosol)
   Genes: k141_52_133 or k141_75_49
   Rhea 23424, 23425; KEGG R02060; MetaNetX MNXR102526

44. Glutamate racemase (GLUR), EC 5.1.1.3
   D-Glutamate <=> L-Glutamate  (cytosol)
   Genes: k141_20_20
   Rhea 12813, 12814; KEGG R00260; MetaNetX MNXR100288

45. Mannose-1-phosphate guanylyltransferase (GDP) (MAN1PT2), EC 2.7.7.22
   GDP + H+ + D-Mannose 1-phosphate => GDP-D-mannose + Phosphate  (cytosol)
   Genes: k141_72_45 or k141_79_37
   Rhea 12905, 12906; KEGG R00883; MetaNetX MNXR101376

46. Myo-inositol 1-phosphatase (MI1PP), EC 3.1.3.25
   H2O + 1D-myo-Inositol 1-phosphate => Myo-Inositol + Phosphate  (cytosol)
   Genes: k141_85_159
   Rhea 27670, 27671; KEGG R01185; MetaNetX MNXR101570

47. Undecaprenyl-diphosphatase (UDCPDP)
   H2O + Undecaprenyl diphosphate => H+ + Phosphate + Undecaprenyl phosphate  (cytosol)
   Genes: k141_61_162 or k141_70_32
   Rhea 17069, 17070; MetaNetX MNXR105042

48. Undecaprenyl-diphosphatase (periplasm) (UDCPDPex)
   H2O + Undecaprenyl diphosphate => H+ + Phosphate + Undecaprenyl phosphate  (extracellular space)
   Genes: k141_70_32
   Rhea 17069, 17070; MetaNetX MNXR105042